Nicotinate and nicotinamide metabolism in Arcobacter nitrofigilis (strain ATCC 33309 / DSM 7299 / LMG 7604 / NCTC 12251 / CI)
Subsystem of Path2Models BMID000000140561, a genome-scale metabolic model of Arcobacter nitrofigilis (strain ATCC 33309 / DSM 7299 / LMG 7604 / NCTC 12251 / CI). It holds 13 reactions and 7 genes.
The model assigns no subsystems; reactions are grouped by the KEGG pathway of their KEGG reaction, so a group may be only a fragment of its pathway. Arrows are two-way because the pipeline did not curate directions.

reaction | equation | compartment | EC | gene rule | PMID
L-aspartate:oxygen oxidoreductase | H(+) + hydrogen peroxide + Iminoaspartate <-> dioxygen + L-aspartate(1-) | intracellular | 1.4.3.16 | Arnit_2063 | -
L-aspartate:NADP+ oxidoreductase (deaminating) | H(+) + H(+) + Iminoaspartate + NADPH <-> L-aspartate(1-) + NADP(+) | intracellular | 1.4.1.21 | Arnit_2063 | -
L-aspartate:NAD+ oxidoreductase (deaminating) | H(+) + H(+) + NADH(2-) + Iminoaspartate <-> L-aspartate(1-) + NAD(+) | intracellular | 1.4.1.21 | Arnit_2063 | -
deamido-NAD+:ammonia ligase (AMP-forming) | H(+) + diphosphate(3-) + AMP + NAD(+) <-> NH4(+) + ATP + deamido-NAD(2-) | intracellular | 6.3.1.5, 6.3.5.1 | Arnit_1875 | -
ATP:nicotinamide-nucleotide adenylyltransferase | H(+) + nicotinate beta-D-ribonucleotide + ATP <-> diphosphate(3-) + deamido-NAD(2-) | intracellular | 2.7.7.1, 2.7.7.18 | Arnit_0421 | -
Deamido-NAD+:L-glutamine amido-ligase (AMP-forming) | H2O + ATP + deamido-NAD(2-) + L-glutamine zwitterion <-> H(+) + diphosphate(3-) + AMP + NAD(+) + L-glutamate | intracellular | 6.3.1.5, 6.3.5.1 | Arnit_1875 | -
ATP:nicotinamide-nucleotide adenylyltransferase | H(+) + ATP + beta-nicotinamide D-ribonucleotide <-> diphosphate(3-) + NAD(+) | intracellular | 2.7.7.1, 2.7.7.18 | Arnit_0421 | -
ATP:NAD+ 2'-phosphotransferase | H(+) + NADP(+) + ADP <-> ATP + NAD(+) | intracellular | 2.7.1.23 | Arnit_2583 | -
NADPH:NAD+ oxidoreductase | NADPH + NAD(+) <-> NADH(2-) + NADP(+) | intracellular | 1.6.1.1, 1.6.1.2 | Arnit_2583 | -
Nicotinate-nucleotide:pyrophosphate phosphoribosyltransferase (carboxylating) | 2 H(+) + 5-phosphoribosyl diphosphate + quinolinate(2-) <-> diphosphate(3-) + CO(2) + nicotinate beta-D-ribonucleotide | intracellular | 2.4.2.19 | Arnit_0473 | -
Nicotinate D-ribonucleotide phosphohydrolase | nicotinate beta-D-ribonucleotide + H2O <-> beta-D-ribosylnicotinate + phosphate | intracellular | 3.1.3.5 | Arnit_3039 | -
glycerone phosphate:iminosuccinate alkyltransferase (cyclizing) | Iminoaspartate + glycerone phosphate <-> 2 H2O + quinolinate(2-) + phosphate | intracellular | 2.5.1.72 | Arnit_0472 | -
Nicotinamide ribonucleotide phosphohydrolase | H2O + beta-nicotinamide D-ribonucleotide <-> beta-nicotinamide D-riboside + phosphate | intracellular | 3.1.3.5 | Arnit_3039 | -

Genes: Arnit_2063, Arnit_0472, Arnit_0473, Arnit_3039, Arnit_0421, Arnit_1875, Arnit_2583